Reactions with no subsystem in Escherichia coli KTE200
Subsystem of AGORA2 Escherichia coli KTE200, a genome-scale metabolic model of Escherichia coli KTE200, version 2.01. It holds 41 reactions and 20 genes.

1. ATP synthase (four protons for one ATP), periplasmatic (ATPS4pp)
   ADP [cytosol] + 4 H+ [periplasm] + phosphate [cytosol] → ATP [cytosol] + H2O [cytosol] + 3 H+ [cytosol]

2. cytochrome oxidase bd (ubiquinol-8: 2 protons), periplasmatic (CYTBDpp)
   2 H+ [cytosol] + 0.5 O2 [cytosol] + Ubiquinol-8 [cytosol] → H2O [cytosol] + 2 H+ [periplasm] + Ubiquinone-8 [cytosol]

3. formate dehydrogenase (quinone-8: 2 protons), periplasmatic (FDH2pp)
   Formate [cytosol] + 3 H+ [cytosol] + Ubiquinone-8 [cytosol] → CO2 [cytosol] + 2 H+ [periplasm] + Ubiquinol-8 [cytosol]

4. FMNH2-dependent monooxygenase (FDMO), EC 1.14.14.5
   Reduced FMN + Isethionic acid + O2 → FMN + glycolaldehyde + H2O + H+ + Sulfite  (cytosol)
   Genes: WP_000055959.1 or A15A_RS17820

5. FMNH2-dependent monooxygenase (methanesulfonate) (FDMO2), EC 1.14.14.34, 1.14.14.5, 1.14.14.
   Reduced FMN + methanesulfonate + O2 → formaldehyde + FMN + H2O + H+ + Sulfite  (cytosol)
   Genes: WP_000055959.1 or A15A_RS17820

6. FMNH2-dependent monooxygenase (ethanesulfonate) (FDMO3)
   ethanesulfonate + Reduced FMN + O2 → Acetaldehyde + FMN + H2O + H+ + Sulfite  (cytosol)
   Genes: WP_000055959.1 or A15A_RS17820

7. FMNH2-dependent monooxygenase (butanesulfonate) (FDMO4), EC 1.14.14.5
   butanesulfonate + Reduced FMN + O2 → Butanal + FMN + H2O + H+ + Sulfite  (cytosol)
   Genes: A15A_RS17820 or WP_000055959.1

8. FMN-dependent monooxygenase (hexanesulfonate) (FDMO5)
   Reduced FMN + hexanesulfonate + O2 → FMN + H2O + H+ + hexanal + Sulfite  (cytosol)
   Genes: A15A_RS17820 or WP_000055959.1

9. FMNH2-dependent monooxygenase (sulfoacetate) (FDMO6)
   Reduced FMN + O2 + sulfoacetate → FMN + glyoxylate + H2O + H+ + Sulfite  (cytosol)
   Genes: WP_000055959.1 or A15A_RS17820

10. Fe2 NAD oxidoreductase (FE2DH)
   2 Fe2+ + H+ + NAD+ ⇌ 2 Fe3+ + NADH  (cytosol)
   Genes: A15A_RS18475

11. bio1
   0.0030965 10-Formyltetrahydrofolate + 0.0030965 2-Demethylmenaquinone 8 + 0.0030965 5-Methyltetrahydrofolate + 0.0030965 acyl carrier protein + 0.025011 Peptidoglycan polymer (n subunits) + 0.0030965 Adenosylcobalamin + 0.42793 L-alanine + 0.0030965 S-Adenosyl-L-methionine + 0.2467 L-arginine + 0.20083 L-asparagine + 0.20083 L-aspartate + 40.1102 ATP + 0.0030965 calcium(2+) + 0.0030965 Chloride + 0.010648 cardiolipin (tetraoctadecanoyl, n-C18:0) + 0.010648 cardiolipin (14-methyl-hexadecanoyl, anteiso-C17) + 0.010648 cardiolipin (15-methyl-hexadecanoyl, iso-C17) + 0.0030965 CoA + 0.0030965 Co2+ + 0.025011 core oligosaccharide lipid A + 0.084104 CTP + 0.0030965 Cu2+ + 0.076147 L-cysteine + 0.015636 dATP + 0.016405 dCTP + 0.016405 dGTP + DNA replication + 0.02504 dTDP-L-rhamnose + 0.015636 dTTP + 0.0030965 FAD + 0.0030965 Fe2+ + 0.0030965 Fe3+ + 0.21909 L-glutamine + 0.21909 L-glutamate + 0.50987 Glycine + 0.0030965 Reduced glutathione + 0.13541 GTP + 35.5403 H2O + 0.079264 L-histidine + 0.2418 L-isoleucine + 0.0030965 potassium + 0.02504 KDO(2)-lipid IV(A) with laurate + 0.37539 L-leucine + 0.28544 L-lysine + 0.1278 L-methionine + 0.0030965 magnesium + 0.0030965 Mn2+ + 0.0030965 Menaquinone 8 + 0.0030965 NAD+ + 0.0030965 NADP+ + 0.010648 phosphatidylethanolamine (dioctadecanoyl, n-C18:0) + 0.010648 Phosphatidylethanolamine (14-methyl-hexadecanoyl, anteiso-C17) + 0.010648 Phosphatidylethanolamine (15-methyl-hexadecanoyl, iso-C17) + 0.010648 Phosphatidylglycerol (dioctadecanoyl, n-C18:0) + 0.010648 Phosphatidylglycerol (14-methyl-hexadecanoyl, anteiso-C17) + 0.010648 Phosphatidylglycerol (15-methyl-hexadecanoyl, iso-C17) + 0.15452 L-phenylalanine + 0.0030965 Protoheme + 0.18435 L-proline + Protein biosynthesis + 0.0030965 Putrescine + 0.0030965 Pyridoxal 5-phosphate + 0.0030965 Ubiquinone-8 + 0.0030965 Riboflavin + RNA transcription + 0.17946 L-serine + 0.0030965 Siroheme + 0.0030965 sulfate + 0.0030965 Spermidine + 0.0030965 5,6,7,8-Tetrahydrofolate + 0.0030965 Thiamine diphosphate + 0.21107 L-threonine + 0.047202 L-tryptophan + 0.12068 L-tyrosine + 0.025011 Undecaprenyl diphosphate + 0.090832 UTP + 0.35223 L-valine + 0.0030965 Zinc → 0.025011 Peptidoglycan polymer (n-1 subunits) + 40 ADP + 0.0030965 apoprotein + Produced biomass + 0.0030965 Cobinamide + 0.0030965 5,6-Dimethylbenzimidazole + 40 H+ + 39.9969 phosphate + 0.4846 Diphosphate  (cytosol)

12. flavin reductase (NAD) (FLVRx), EC 1.5.1.36, 1.5.1.41
   H+ + NADH + Riboflavin → NAD+ + Reduced riboflavin  (cytosol)
   Genes: A15A_RS20205

13. frdo (FRDO), EC 1.18.1.2
   Reduced ferredoxin + NADP+ → Oxidized ferredoxin + H+ + NADPH  (cytosol)
   Genes: WP_001287010.1 or A15A_RS03375 or WP_000796330.1

14. hydrogen:ferredoxin oxidoreductase (HYD4), EC 1.12.7.2
   Reduced ferredoxin → Oxidized ferredoxin + Hydrogen  (cytosol)

15. hydrogenase (ubiquinone-8: 2 protons), periplasmatic (HYD1pp)
   Hydrogen [cytosol] + 2 H+ [cytosol] + Ubiquinone-8 [cytosol] → 2 H+ [periplasm] + Ubiquinol-8 [cytosol]

16. Hydrogenase (menaquinone8: 2 protons), periplasmatic (HYD2pp)
   Hydrogen [cytosol] + 2 H+ [cytosol] + Menaquinone 8 [cytosol] → 2 H+ [periplasm] + Menaquinol 8 [cytosol]

17. Cytochrome oxidase, proton pump (Menaquinol), periplasmatic (CYOmqpp)
   4 H+ [cytosol] + Menaquinol 8 [cytosol] + 0.5 O2 [cytosol] → H2O [cytosol] + 4 H+ [periplasm] + Menaquinone 8 [cytosol]

18. NADH dehydrogenase (menaquinone-8 & 0 protons) (NADH10), EC 1.6.5.3
   H+ + Menaquinone 8 + NADH → Menaquinol 8 + NAD+  (cytosol)
   Genes: A15A_RS17055 or WP_000211045.1

19. cytochrome oxidase bd (menaquinol-8: 2 protons), periplasmatic (CYTBD2pp)
   2 H+ [cytosol] + Menaquinol 8 [cytosol] + 0.5 O2 [cytosol] → H2O [cytosol] + 2 H+ [periplasm] + Menaquinone 8 [cytosol]

20. Dimethyl sulfoxide reductase (Menaquinol 8) (DMSOR1), EC 1.8.5.3
   Dimethyl sulfoxide + Menaquinol 8 → Dimethyl sulfide + H2O + Menaquinone 8  (cytosol)
   Genes: A15A_RS18025 and A15A_RS18015 and A15A_RS18020

21. Dimethyl sulfoxide reductase (Menaquinol), periplasmatic (DMSORmqpp)
   Dimethyl sulfoxide [periplasm] + Menaquinol 8 [cytosol] → Dimethyl sulfide [periplasm] + H2O [periplasm] + Menaquinone 8 [cytosol]

22. Ammonia-forming cytochrome c nitrite reductase, periplasmic (Menaquinol), periplasmatic (NO2rPmqpp)
   2 H+ [periplasm] + 3 Menaquinol 8 [cytosol] + Nitrite [periplasm] → 2 H2O [periplasm] + 3 Menaquinone 8 [cytosol] + Ammonium [periplasm]

23. Nitrate reductase (Menaquinol-8), periplasmatic (NO3R2pp)
   2 H+ [cytosol] + Menaquinol 8 [cytosol] + Nitrate [cytosol] → H2O [cytosol] + 2 H+ [periplasm] + Menaquinone 8 [cytosol] + Nitrite [cytosol]

24. nitrite Reductase (NADH) (NTRIR2x), EC 1.7.1.15
   5 H+ + 3 NADH + Nitrite → 2 H2O + 3 NAD+ + Ammonium  (cytosol)
   Genes: 1181746.3.3803_50.peg

25. Nitrite reductase (NADP) (NTRIR2y), EC 1.7.1.4
   5 H+ + 3 NADPH + Nitrite → 2 H2O + 3 NADP+ + Ammonium  (cytosol)
   Genes: 1181746.3.3803_50.peg

26. Cytochrome c nitrite reductase (NTRIR5), EC 1.7.2.2
   6 Ferricytochrome c + 2 H2O + Ammonium ⇌ 6 Ferrocytochrome C + 8 H+ + Nitrite  (cytosol)
   Genes: A15A_RS02635 or A15A_RS28050

27. Respiratory nitrate reductase, periplasmic (Menaquinol), periplasmatic (NO3rPmqpp)
   Menaquinol 8 [cytosol] + Nitrate [periplasm] → H2O [periplasm] + Menaquinone 8 [cytosol] + Nitrite [periplasm]

28. Ammonia-forming cytochrome c nitrite reductase, periplasmic (Ubiquinol), periplasmatic (NO2rPuqpp)
   2 H+ [periplasm] + Nitrite [periplasm] + 3 Ubiquinol-8 [cytosol] → 2 H2O [periplasm] + Ammonium [periplasm] + 3 Ubiquinone-8 [cytosol]

29. Trimethylamine N-oxide reductase (menaquinol 8) (TMAOR1), EC 1.6.6.9
   H+ + Menaquinol 8 + Trimethylamine N-oxide → H2O + Menaquinone 8 + trimethylamine  (cytosol)
   Genes: A15A_RS18015 and A15A_RS18020 and A15A_RS18025

30. Trimethylamine N-oxide reductase menaquinol 8 (extracellular) irreversible, periplasmatic (TMAOR1epp)
   H+ [periplasm] + Menaquinol 8 [cytosol] + Trimethylamine N-oxide [periplasm] → H2O [periplasm] + Menaquinone 8 [cytosol] + trimethylamine [periplasm]

31. Trimethylamine N-oxide reductase demethylmenaquinol 8 (extracellular), periplasmatic (TMAOR2epp)
   2-Demethylmenaquinol 8 [cytosol] + H+ [periplasm] + Trimethylamine N-oxide [periplasm] ⇌ 2-Demethylmenaquinone 8 [cytosol] + H2O [periplasm] + trimethylamine [periplasm]

32. Hydrogenase (Demethylmenaquinone-8: 2 protons) (HYD3), EC 1.12.99.6
   2-Demethylmenaquinone 8 + Hydrogen → 2-Demethylmenaquinol 8  (cytosol)
   Genes: (A15A_RS01390 or A15A_RS17665) and (A15A_RS17670 or A15A_RS01375)

33. Dimethyl sulfoxide reductase (Demethylmenaquinol 8) (DMSOR2), EC 1.8.5.3
   2-Demethylmenaquinol 8 + Dimethyl sulfoxide → 2-Demethylmenaquinone 8 + Dimethyl sulfide + H2O  (cytosol)
   Genes: A15A_RS18025 and A15A_RS18015 and A15A_RS18020

34. NADH dehydrogenase (demethylmenaquinone-8 & 0 protons) (NADH9), EC 1.6.5.3
   2-Demethylmenaquinone 8 + H+ + NADH → 2-Demethylmenaquinol 8 + NAD+  (cytosol)
   Genes: A15A_RS17055 or WP_000211045.1

35. Dimethyl sulfoxide reductase (2-demethylmenaquinone), periplasmatic (DMSORdmqpp)
   2-Demethylmenaquinol 8 [cytosol] + Dimethyl sulfoxide [periplasm] → 2-Demethylmenaquinone 8 [cytosol] + Dimethyl sulfide [periplasm] + H2O [periplasm]

36. Trimethylamine N-oxide reductase (demethylmenaquinol 8) (TMAOR2), EC 1.6.6.9
   2-Demethylmenaquinol 8 + H+ + Trimethylamine N-oxide → 2-Demethylmenaquinone 8 + H2O + trimethylamine  (cytosol)
   Genes: A15A_RS18020 and A15A_RS18015 and A15A_RS18025

37. NADH dehydrogenase (ubiquinone-8 ) (NADH5), EC 1.6.5.3
   H+ + NADH + Ubiquinone-8 → NAD+ + Ubiquinol-8  (cytosol)
   Genes: A15A_RS17055 or WP_000211045.1

38. NADH dehydrogenase (ubiquinone-8 & 3.5 protons), periplasmatic (NADH6pp)
   4.5 H+ [cytosol] + NADH [cytosol] + Ubiquinone-8 [cytosol] → 3.5 H+ [periplasm] + NAD+ [cytosol] + Ubiquinol-8 [cytosol]

39. Nitrate reductase (Ubiquinol-8), periplasmatic (NO3R1pp)
   2 H+ [cytosol] + Nitrate [cytosol] + Ubiquinol-8 [cytosol] → H2O [cytosol] + 2 H+ [periplasm] + Nitrite [cytosol] + Ubiquinone-8 [cytosol]

40. Respiratory nitrate reductase, periplasmic (Ubiquinol), periplasmatic (NO3rPuqpp)
   Nitrate [periplasm] + Ubiquinol-8 [cytosol] → H2O [periplasm] + Nitrite [periplasm] + Ubiquinone-8 [cytosol]

41. sn-glycerol 3-phosphate:quinone oxidoreductase (SNG3PQOR)
   Glycerol 3-phosphate + Chinone ⇌ Dihydroxyacetone phosphate + Hydroquinone  (cytosol)
   Genes: WP_000448129.1

Genes: A15A_RS18025, A15A_RS18015, A15A_RS18020, WP_000055959.1, A15A_RS17820, A15A_RS18475, A15A_RS20205, WP_001287010.1, A15A_RS03375, WP_000796330.1, A15A_RS01390, A15A_RS17665, A15A_RS17670, A15A_RS01375, A15A_RS17055, WP_000211045.1, 1181746.3.3803_50.peg, A15A_RS02635, A15A_RS28050, WP_000448129.1